# Triacylglycerol Degradation TG(18:3(6Z,9Z,12Z)/18:2(9Z,12Z)/22:0) (SMP0013246, PW014110)

Organism: Arabidopsis thaliana
Category: Metabolite Pathway / Metabolic

## Reactions and transport
1. Water + TG(18:3(6Z,9Z,12Z)/18:2(9Z,12Z)/22:0) => Hydrogen Ion + Behenic acid + DG(18:3(6Z,9Z,12Z)/18:2(9Z,12Z)/0:0); catalysed by triacylglycerol lipase (SDP1); EC 3.1.1.3
2. Water + DG(18:3(6Z,9Z,12Z)/18:2(9Z,12Z)/0:0) => Gamma-Linolenic acid + Hydrogen Ion + MG(0:0/18:2(9Z,12Z)/0:0); catalysed by diglyceride lipase (?); EC 3.1.1.34/3.1.1.79
3. MG(0:0/18:2(9Z,12Z)/0:0) => MG(18:2(9Z,12Z)/0:0/0:0); spontaneous
4. Water + MG(18:2(9Z,12Z)/0:0/0:0) => Glycerol + Linoleic acid + Hydrogen Ion; catalysed by acylhydrolase (DSEL); EC 3.1.1.23
5. Glycerol + Adenosine triphosphate <=> Adenosine diphosphate + Hydrogen Ion + Glycerol 3-phosphate; catalysed by glycerol kinase (NHO1); EC 2.7.1.30
6. Transport: Glycerol 3-phosphate [Cytosol] => Glycerol 3-phosphate [Mitochondrial Inner Membrane]; transporter: glycerol 3-phosphate transporter (?)
7. Glycerol 3-phosphate + an electron-transfer quinone => Glycerone phosphate + electron-transfer quinol; catalysed by glycerol-3-phosphate dehydrogenase (SDP6); EC 1.1.5.3

## Linked pathways
diacylglycerol and triacylglycerol biosynthesis via TG(18:3(6Z,9Z,12Z)/18:2(9Z,12Z)/22:0)

## Proteins
glycerol kinase (NHO1, Q9M8L4); acylhydrolase (DSEL, O49523); glycerol 3-phosphate transporter (?, Z0Z000); glycerol-3-phosphate dehydrogenase (SDP6, Q9SS48); diglyceride lipase (?, Z0Z000); triacylglycerol lipase (SDP1, Q9LZA6)

## Metabolites
Adenosine diphosphate; Adenosine triphosphate; Behenic acid; DG(18:3(6Z,9Z,12Z)/18:2(9Z,12Z)/0:0); Gamma-Linolenic acid; Glycerol; Glycerol 3-phosphate; Glycerone phosphate; Hydrogen Ion; Linoleic acid; MG(0:0/18:2(9Z,12Z)/0:0); MG(18:2(9Z,12Z)/0:0/0:0); TG(18:3(6Z,9Z,12Z)/18:2(9Z,12Z)/22:0); Water; an electron-transfer quinone; electron-transfer quinol

## Description
In higher plants, the primary seed storage reserve is triacylglycerol rather than carbohydrates. Thus, triacylglycerol degradation is an important pathway from which plants obtain energy for growth. First, triacylglycerol lipase, an enzyme localized to the oil body (storage vacuole) membrane, catalyzes the conversion of a triglyceride into a 1,2-diglyceride. Second, the predicted enzyme diglyceride lipase (coloured orange in the image) is theorized to catalyze the conversion of a 1,2-diglyceride iinto a 2-acylglycerol. Third, a 2-acylglycerol is spontaneously converted into a 1-monoglyceride. Fourth, acylhydrolase catalyzes the conversion of a 1-monoglyceride into glycerol. Fifth, glycerol kinase catalyzes the conversion of glycerol into glycerol 3-phosphate. Sixth, glycerol-3-phosphate dehydrogenase (coloured dark green in the image), localized to the mitochondrial inner membrane, catalyzes the conversion of glycerol 3-phosphate into glycerone phosphate.

## References
PMID 22303259, PMID 21477884, PMID 14756771, PMID 12586344, PMID 11130712, PMID 27862469, PMID 11130713